PC (cumbof/muODE): UDP-N-acetylmuramoyl-pentapeptide biosynthesis II (lysine-containing)
Organism: an organism or community that the file does not name
8 reactions and 6 genes.

1. Phosphoenolpyruvate:UDP-N-acetyl-D-glucosamine 1-carboxyvinyl-transferase (rxn00461_c0), EC 2.5.1.7
   Phosphoenolpyruvate + UDP-N-acetylglucosamine → Phosphate + UDP-N-acetylglucosamine enolpyruvate  (cytosol)
   Genes: CP102288_1_2143

2. UDP-N-acetylmuramate:NADP+ oxidoreductase (rxn02284_c0), EC 1.3.1.98
   H+ + NADH + UDP-N-acetylglucosamine enolpyruvate → NAD + UDP-MurNAc  (cytosol)
   Genes: CP102288_1_610

3. UDP-N-acetylmuramate:L-alanine ligase (ADP-forming) (rxn02286_c0), EC 6.3.2.8
   ATP + L-Alanine + UDP-MurNAc → H+ + ADP + Phosphate + UDP-N-acetylmuramoyl-L-alanine  (cytosol)
   Genes: CP102288_1_2584

4. UDP-N-acetylmuramoyl-L-alanine:D-glutamate ligase(ADP-forming) (rxn02008_c0), EC 6.3.2.9
   ATP + D-Glutamate + UDP-N-acetylmuramoyl-L-alanine → H+ + ADP + Phosphate + UDP-N-acetylmuramoyl-L-alanyl-D-glutamate  (cytosol)
   Genes: CP102288_1_2587

5. UDP-N-acetylmuramoyl-L-alanyl-D-glutamate:L-lysine gamma-ligase (ADP-forming) (rxn02009_c0), EC 6.3.2.7
   ATP + L-Lysine + UDP-N-acetylmuramoyl-L-alanyl-D-glutamate → H+ + ADP + Phosphate + UDP-N-acetylmuramoyl-L-alanyl-D-glutamyl-L-lysine  (cytosol)
   Genes: CP102288_1_2589

6. UDP-N-acetylmuramoyl-L-alanyl-D-glutamate:L-lysine ligase (rxn02010_c0), EC 6.3.2.7
   ATP + L-Lysine + UDP-N-acetylmuramoyl-L-alanyl-D-glutamate → H+ + ADP + Phosphate + UDP-N-acetylmuramoyl-L-alanyl-gamma-D-glutamyl-L-lysine  (cytosol)
   Genes: CP102288_1_2589

7. UDP-N-acetylmuramate:NADP+ oxidoreductase (rxn02285_c0), EC 1.3.1.98
   H+ + NADPH + UDP-N-acetylglucosamine enolpyruvate → NADP + UDP-MurNAc  (cytosol)
   Genes: CP102288_1_610

8. D-AlanineD-Alanine ligase (ADP-forming) (rxn00851_c0), EC 6.3.2.4
   ATP + 2 D-Alanine → H+ + ADP + Phosphate + Ala-Ala  (cytosol)
   Genes: CP102288_1_2656